Biotin metabolism in Serratia odorifera
Subsystem of 618.3 (emmamglass/ProbioticsAndWomensHealth), a genome-scale metabolic model of Serratia odorifera. It holds 6 reactions and 12 genes.
The model file names no subsystems; reactions are grouped by the subsystem or pathway that their identifiers have in BiGG, VMH, KEGG or MetaCyc, so a group may be only a fragment of its pathway.
The model names genes by KEGG entries, such as sof:NCTC11214_05591. These are probably homologs, not this organism's own genes.

1. S-Adenosyl-L-Methionine:Malonyl-Coa O-Methyltransferase, EC 2.1.1.197
   S-Adenosyl-L-methionine + Malonyl-CoA <=> Malonyl-CoA methyl ester + S-Adenosyl-homocysteine  (cytosol)
   Genes: sof:NCTC11214_05591 or aym:YM304_13540 or thig:FE785_00770 or vsc:VSVS12_02083 or msx:AU14_12120

2. Biotin:CoA ligase (AMP-forming), EC 6.2.1.11, 6.3.4.10, 6.3.4.11
   BIOT + ATP => Biotinyl-5-AMP + PPi  (cytosol)
   Genes: sof:NCTC11214_02069

3. Biotinyl-5'-AMP:apo-[carboxylase] ligase (AMP-forming), EC 6.3.4.10, 6.3.4.11, 6.3.4.15
   Apo-[carboxylase] + Biotinyl-5-AMP <=> Holo-[carboxylase] + AMP + 2 H+  (cytosol)
   Genes: sof:NCTC11214_02069

4. Pimelyl-[Acyl-Carrier Protein] Methyl Ester Hydrolase, EC 3.1.1.85
   O-[S-(6-methoxycarbonylhexanoyl)pantetheine-4'-phosphoryl]-L-serine(1-) residue + H2O <=> 7-Hydroxy-7-oxoheptanoyl-[acyl-carrier protein] + Methanol  (cytosol)
   Genes: gsu:GSU2628 or sof:NCTC11214_01389

5. 7,8-diaminonanoate transaminase, EC 2.6.1.62
   8-Amino-7-oxononanoate + S-Adenosyl-L-methionine <=> S-Adenosyl-4-methylthio-2-oxobutanoate + 7-8-Diaminononanoate  (cytosol)
   Genes: sof:NCTC11214_05593

6. 7,8-Diaminononanoate:carbon-dioxide cyclo-ligase, EC 6.3.3.3
   7-8-Diaminononanoate + ATP + CO2 => Dethiobiotin + ADP + Phosphate + 3 H+  (cytosol)
   Genes: slq:M495_11365 or sgl:SG1466 or sof:NCTC11214_05590